Path2Models BMID000000140326: Fatty acid elongation
Organism: Kosmotoga olearia (strain TBF 19.5.1)
1 reaction and 1 gene.
The model assigns no subsystems; reactions are grouped by the KEGG pathway of their KEGG reaction, so a group may be only a fragment of its pathway. Arrows are two-way because the pipeline did not curate directions.

reaction | equation | compartment | EC | gene rule | PMID
butanoyl-CoA:acetyl-CoA C-butanoyltransferase | CoA + 3-oxohexanoyl-CoA <-> acetyl-CoA(4-) + butanoyl-CoA | intracellular | 2.3.1.155, 2.3.1.16, 2.3.1.9 | Kole_0598 | -